One subsystem of Mycoplasma_pneumoniae_M129_SEED_model (yw595/SEED), a genome-scale metabolic model of Mycoplasmoides pneumoniae M129: 9 reactions and 6 genes.
The model file names no subsystems; reactions are grouped by the subsystem or pathway that their identifiers have in BiGG, VMH, KEGG or MetaCyc, so a group may be only a fragment of its pathway.

- ATP + D-Ribose <=> ADP + ribose-5-phosphate in the cytosol. ATP:D-ribose 5-phosphotransferase (EC 2.7.1.15), encoded by unknown gene.
- Glyceraldehyde3-phosphate + Sedoheptulose7-phosphate <=> ribose-5-phosphate + D-Xylulose5-phosphate in the cytosol. Sedoheptulose-7-phosphate:D-glyceraldehyde-3-phosphate (EC 2.2.1.1), encoded by peg.82.
- ribose-5-phosphate <=> D-Ribulose5-phosphate in the cytosol. D-Ribose-5-phosphate ketol-isomerase (EC 5.3.1.6), encoded by peg.596.
- D-Ribulose5-phosphate <=> D-Xylulose5-phosphate in the cytosol. D-Ribulose-5-phosphate 3-epimerase (EC 5.1.3.1), encoded by peg.251.
- ATP + ribose-5-phosphate <=> AMP + PRPP in the cytosol. ATP:D-ribose-5-phosphate pyrophosphotransferase (EC 2.7.6.1), encoded by peg.73.
- Ribose 1-phosphate <=> ribose-5-phosphate in the cytosol. D-Ribose 1,5-phosphomutase (EC 5.4.2.7), encoded by peg.66.
- deoxyribose-1-phosphate <=> deoxyribose-5-phosphate in the cytosol. 2-Deoxy-D-ribose 1-phosphate 1,5-phosphomutase (EC 5.4.2.7), encoded by peg.66.
- deoxyribose-5-phosphate <=> Acetaldehyde + Glyceraldehyde3-phosphate in the cytosol. 2-Deoxy-D-ribose-5-phosphate acetaldehyde-lyase (EC 4.1.2.4), encoded by peg.63.
- Glyceraldehyde3-phosphate + Sedoheptulose7-phosphate <=> D-fructose-6-phosphate + D-Erythrose4-phosphate in the cytosol. Sedoheptulose-7-phosphate:D-glyceraldehyde-3-phosphate (EC 2.2.1.2), encoded by unknown gene.

Genes: peg.82, peg.251, peg.596, peg.73, peg.66, peg.63

Subsystem: Pentose phosphate pathway